# Cardiolipin Biosynthesis CL(18:2(9Z,12Z)/18:1(9Z)/20:4(5Z,8Z,11Z,14Z)/18:2(9Z,11Z)) (SMP0657415)

Organism: Rattus norvegicus
Category: Metabolite Pathway / Metabolic
Propagated by homology from SMP0217

## Description
Cardiolipin (CL) is an important component of the inner mitochondrial membrane where it constitutes about 20% of the total lipid composition. It is essential for the optimal function of numerous enzymes that are involved in mitochondrial energy metabolism (Wikipedia). Cardiolipin biosynthesis occurs mainly in the mitochondria, but there also exists an alternative synthesis route for CDP-diacylglycerol that takes place in the endoplasmic reticulum. This second route may supplement this pathway. All membrane-localized enzymes are coloured dark green in the image. First, dihydroxyacetone phosphate (or glycerone phosphate) from glycolysis is used by the cytosolic enzyme glycerol-3-phosphate dehydrogenase [NAD(+)] to synthesize sn-glycerol 3-phosphate. Second, the mitochondrial outer membrane enzyme glycerol-3-phosphate acyltransferase esterifies an acyl-group to the sn-1 position of sn-glycerol 3-phosphate to form 1-acyl-sn-glycerol 3-phosphate (lysophosphatidic acid or LPA). Third, the enzyme 1-acyl-sn-glycerol-3-phosphate acyltransferase converts LPA into phosphatidic acid (PA or 1,2-diacyl-sn-glycerol 3-phosphate) by esterifying an acyl-group to the sn-2 position of the glycerol backbone. PA is then transferred to the inner mitochondrial membrane to continue cardiolipin synthesis. Fourth, magnesium-dependent phosphatidate cytidylyltransferase catalyzes the conversion of PA into CDP-diacylglycerol. Fifth, CDP-diacylglycerol--glycerol-3-phosphate 3-phosphatidyltransferase synthesizes phosphatidylglycerophosphate (PGP). Sixth, phosphatidylglycerophosphatase and protein-tyrosine phosphatase dephosphorylates PGP to form phosphatidylglycerol (PG). Last, cardiolipin synthase catalyzes the synthesis of cardiolipin by transferring a phosphatidyl group from a second CDP-diacylglycerol to PG. It requires a divalent metal cation cofactor.

## References
PMID 15057822, PMID 22673903, PMID 15489334, PMID 15632090